AAA044N04 (joshamilton/Hamilton_acI_2017), a genome-scale metabolic model of an organism or community that the file does not name: subsystems with one or two reactions
The model file names no subsystems; reactions are grouped by the subsystem or pathway that their identifiers have in BiGG, VMH, KEGG or MetaCyc, so a group may be only a fragment of its pathway.

- Crotonyl-CoA => Butyryl-CoA in the cytosol. Butanoyl-CoA:(acceptor) 2,3-oxidoreductase (EC 1.3.1.44, 1.3.8.1), encoded by AAA044N04_CDS_2055.
Subsystem: Lysine degradation

- Succinyl-CoA + Naphthyl-2-methyl-succinic acid <=> Succinate + Naphthyl-2-methyl-succinyl-CoA in the cytosol. rxn04713 (EC 2.8.3.-), encoded by AAA044N04_CDS_1374 and AAA044N04_CDS_1374.
Subsystem: Naphthalene degradation

- L-Phenylalanine => Phenethylamine in the cytosol. L-Phenylalanine carboxy-lyase (EC 4.1.1.28, 4.1.1.53), encoded by AAA044N04_CDS_2034.
Subsystem: Phenylalanine metabolism

- Pyruvate + Glyceraldehyde3-phosphate => 1-deoxy-D-xylulose5-phosphate in the cytosol. 1-Deoxy-D-xylulose-5-phosphate pyruvate-lyase (carboxylating) (EC 2.2.1.7), encoded by AAA044N04_CDS_1650.
- Thiamine phosphate <=> TPP in the cytosol. ATP:thiamin-phosphate phosphotransferase (EC 2.7.4.16), encoded by AAA044N04_CDS_1612.
Subsystem: Thiamine metabolism

- D-mannose-6-phosphate <=> D-Mannose1-phosphate in the cytosol. D-Mannose 6-phosphate 1,6-phosphomutase (EC 5.4.2.8), encoded by AAA044N04_CDS_2194 or AAA044N04_CDS_2151.
- GDP + D-Mannose1-phosphate <=> GDP-mannose in the cytosol. GDP:D-mannose-1-phosphate guanylyltransferase (EC 2.7.7.22), encoded by AAA044N04_CDS_1721.
Subsystem: Fructose and mannose metabolism

- L-Glutamate <=> D-Glutamate in the cytosol. L-Glutamate racemase (EC 5.1.1.3), encoded by AAA044N04_CDS_1355.
Subsystem: D-Glutamine and D-glutamate metabolism

- D-fructose-6-phosphate <=> D-fructose-1,6-bisphosphate in the cytosol. ATP:D-fructose-6-phosphate 1-phosphotransferase (EC 2.7.1.11), encoded by AAA044N04_CDS_2433.
- D-fructose-1,6-bisphosphate => D-fructose-6-phosphate in the cytosol. D-Fructose-1,6-bisphosphate 1-phosphohydrolase (EC 3.1.3.11), encoded by AAA044N04_CDS_1407.
Subsystem: Methane metabolism

- Undecaprenyl-diphospho-N-acetylmuramoyl-(N-acetylglucosamine)-L-alanyl-gamma-D-glutamyl-L-lysyl-D-alanyl-D-alanine => Undecaprenyl-diphospho-N-acetylmuramoyl-(N-acetylglucosamine)-L-alanyl-D-isoglutaminyl-L-lysyl-D-alanyl-D-alanine in the cytosol. Undecaprenyl-diphospho-N-acetylmuramoyl-(N-acetylglucosamine)- (EC 6.3.5.-), encoded by AAA044N04_CDS_1487 or AAA044N04_CDS_1681.
- Bactoprenyl diphosphate => Undecaprenylphosphate in the cytosol. Undecaprenyl-diphosphate phosphohydrolase (EC 3.6.1.27), encoded by AAA044N04_CDS_1446.
Subsystem: Peptidoglycan biosynthesis

- GTP => Formate + 7,8-Dihydroneopterin 3'-triphosphate in the cytosol. GTP 7,8-8,9-dihydrolase (EC 3.5.4.16), encoded by AAA044N04_CDS_950.
Subsystem: superpathway of chorismate metabolism

- L-Alanine <=> D-Alanine in the cytosol. L-Alanine racemase (EC 5.1.1.1), encoded by AAA044N04_CDS_1305.
- 2 D-Alanine => Ala-Ala in the cytosol. D-AlanineD-Alanine ligase (ADP-forming) (EC 6.3.2.4), encoded by AAA044N04_CDS_1609.
Subsystem: D-Alanine metabolism

- Inositol 4-phosphate => L-Inositol in the cytosol. myo-Inositol 4-phosphate phosphahydrolase (EC 3.1.3.25), encoded by AAA044N04_CDS_2443.
- Inositol 1-phosphate => L-Inositol in the cytosol. myo-Inositol 1-phosphate phosphahydrolase (EC 3.1.3.25), encoded by AAA044N04_CDS_2443.
Subsystem: Inositol phosphate metabolism

- Riboflavin <=> FMN in the cytosol. ATP:riboflavin 5'-phosphotransferase (EC 2.7.1.26), encoded by AAA044N04_CDS_1580 and AAA044N04_CDS_1580.
- ATP + FMN => FAD in the cytosol. ATP:FMN adenylyltransferase (EC 2.7.7.2), encoded by AAA044N04_CDS_1580 and AAA044N04_CDS_1580.
Subsystem: Riboflavin metabolism

- beta-Alanine + Pantoate => PAN in the cytosol. Pantoate beta alanine ligase AMP forming (EC 6.3.2.1), encoded by AAA044N04_CDS_2240.
Subsystem: beta-Alanine metabolism

- Isopentenyldiphosphate + Geranylgeranyl diphosphate => pendp in the cytosol. GGTT (EC 2.5.1.81), encoded by AAA044N04_CDS_2288.
Subsystem: ophiobolin F biosynthesis

- GSH <=> L-Glutamate + Cys-Gly in the cytosol. glutathione hydralase (periplasmic) (EC 2.3.2.2, 3.4.19.13), encoded by AAA044N04_CDS_1433.
- Cys-Gly <=> Glycine + L-Cysteine in the cytosol. membrane alanyl aminopeptidase (EC 3.4.11.1, 3.4.11.2, 3.4.11.23), encoded by AAA044N04_CDS_2540 or AAA044N04_CDS_2366 or AAA044N04_CDS_1290 or (AAA044N04_CDS_2172 or AAA044N04_CDS_1694).
Subsystem: Glutathione metabolism

- 4-Hydroxy-2-oxoglutarate <=> Pyruvate + Glyoxalate in the cytosol. 4-Hydroxy-2-oxoglutarate glyoxylate-lyase (EC 4.1.3.16, 4.1.3.42), encoded by AAA044N04_CDS_1368 and AAA044N04_CDS_1368.
Subsystem: Glyoxylate and dicarboxylate metabolism

- D-fructose-6-phosphate + Glyceraldehyde3-phosphate <=> D-Xylulose5-phosphate + D-Erythrose4-phosphate in the cytosol. D-Fructose 6-phosphate:D-glyceraldehyde-3-phosphate glycolaldehyde (EC 2.2.1.1), encoded by AAA044N04_CDS_2507.
Subsystem: Carbon fixation in photosynthetic organisms

- L-Tyrosine => Tyramine in the cytosol. L-Tyrosine carboxy-lyase (EC 4.1.1.25, 4.1.1.28), encoded by AAA044N04_CDS_2034.
Subsystem: Tyrosine metabolism

- Sedoheptulose7-phosphate <=> Sedoheptulose 1,7-bisphosphate in the cytosol. ATP:Sedoheptulose 7-phosphate 1-phosphotransferase (EC 2.7.1.11), encoded by AAA044N04_CDS_2433.
Subsystem: sedoheptulose bisphosphate bypass

- ocdca => strcoa in the cytosol. fatty-acid--CoA ligase (octadecanoate) (EC 6.2.1.3), encoded by AAA044N04_CDS_1662.
- Myristic acid => Myristoyl-CoA in the cytosol. fatty-acid--CoA ligase (tetradecanoate) (EC 6.2.1.3), encoded by AAA044N04_CDS_1662.
Subsystem: long-chain fatty acid activation

- (S)-3-Hydroxybutyryl-CoA <=> Crotonyl-CoA in the cytosol. (S)-3-Hydroxybutanoyl-CoA hydro-lyase (EC 4.2.1.-, 4.2.1.17, 4.2.1.55), encoded by AAA044N04_CDS_390 or AAA044N04_CDS_1373.
Subsystem: Fatty Acid Degradation

- L-Glutamate + L-3-Cyanoalanine <=> gamma-Glutamyl-beta-cyanoalanine in the cytosol. (5-Glutamyl)-peptide:amino-acid 5-glutamyltransferase (EC 2.3.2.2), encoded by AAA044N04_CDS_1433.
Subsystem: Cyanoamino acid metabolism

- S-Dihydroorotate => Orotate in the cytosol. dihydoorotic acid dehydrogenase (quinone8) (EC 1.3.3.1, 1.3.5.2), encoded by AAA044N04_CDS_1763 and AAA044N04_CDS_1764.
Subsystem: superpathway of histidine, purine, and pyrimidine biosynthesis

- Succinate <=> Fumarate in the cytosol. succinate dehydrogenase (irreversible) (EC 1.3.5.1, 1.3.99.1), encoded by (AAA044N04_CDS_1885 and AAA044N04_CDS_1886) or AAA044N04_CDS_1886.
Subsystem: aerobic respiration I (cytochrome c)

- UDP-N-acetylglucosamine + Undecaprenylphosphate <=> UMP + Undecaprenyl diphospho N-acetyl-glucosamine in the cytosol. UDP-N-acetylglucosamine:undecaprenylphosphate N-acetylglucosamine -1-phosphate transferase (EC 2.7.8.33), encoded by AAA044N04_CDS_1999 or AAA044N04_CDS_1396.
Subsystem: enterobacterial common antigen biosynthesis

- Fumarate => Succinate in the cytosol. Succinate:(acceptor) oxidoreductase (EC 1.3.99.1), encoded by AAA044N04_CDS_1885 and unknown gene and AAA044N04_CDS_1886.
Subsystem: Carbon fixation pathways in prokaryotes